Path2Models BMID000000142291: Terpenoid backbone biosynthesis
Organism: Chlamydophila psittaci (strain RD1)
14 reactions and 9 genes.
The model assigns no subsystems; reactions are grouped by the KEGG pathway of their KEGG reaction, so a group may be only a fragment of its pathway. Arrows are two-way because the pipeline did not curate directions.

1. 1-Deoxy-D-xylulose-5-phosphate pyruvate-lyase (carboxylating) (MNXR1819_i), EC 2.2.1.7
   H(+) + pyruvate + D-glyceraldehyde 3-phosphate <-> CO(2) + 1-deoxy-D-xylulose 5-phosphate(2-)  (intracellular)
   Genes: Cpsi_3091

2. 1-Deoxy-D-xylulose-5-phosphate isomeroreductase (MNXR1818_i), EC 1.1.1.267
   H(+) + NADPH + 1-deoxy-D-xylulose 5-phosphate(2-) <-> 2-C-methyl-D-erythritol 4-phosphate(2-) + NADP(+)  (intracellular)
   Genes: Cpsi_4331

3. CTP: 2-C-Methyl-D-erythritol 4-phosphate cytidylyltransferase (MNXR3483_i), EC 2.7.7.60
   H(+) + diphosphate(3-) + 4-CDP-2-C-methyl-D-erythritol(2-) <-> H(+) + 2-C-methyl-D-erythritol 4-phosphate(2-) + CTP(3-)  (intracellular)
   Genes: Cpsi_1761

4. dimethyallyl diphosphate:NADP+ oxidoreductase (MNXR57608_i), EC 1.17.1.2
   Dimethylallyl diphosphate + H2O + NADP(+) <-> H(+) + NADPH + 1-hydroxy-2-methyl-2-(E)-butenyl 4-diphosphate  (intracellular)
   Genes: Cpsi_7291

5. (E)-4-hydroxy-3-methylbut-2-en-1-yl-diphosphate:oxidized ferredoxin oxidoreductase (hydrating) (MNXR57061_i), EC 1.17.7.1
   H(+) + 2-C-methyl-D-erythritol 2,4-cyclic diphosphate(2-) + 2 reduced ferredoxin <-> 2 oxidized ferredoxin + H2O + 1-hydroxy-2-methyl-2-(E)-butenyl 4-diphosphate  (intracellular)
   Genes: Cpsi_4151

6. R08210 (MNXR55241_i), EC 1.17.1.2
   Dimethylallyl diphosphate + H2O + NAD(+) <-> H(+) + NADH(2-) + 1-hydroxy-2-methyl-2-(E)-butenyl 4-diphosphate  (intracellular)
   Genes: Cpsi_7291

7. isopentenyl-diphosphate:NAD(P)+ oxidoreductase (MNXR57060_i), EC 1.17.1.2
   H2O + NADP(+) + Isopentenyl diphosphate <-> H(+) + NADPH + 1-hydroxy-2-methyl-2-(E)-butenyl 4-diphosphate  (intracellular)
   Genes: Cpsi_7291

8. isopentenyl-diphosphate:NAD+ oxidoreductase (MNXR55660_i), EC 1.17.1.2
   H2O + NAD(+) + Isopentenyl diphosphate <-> H(+) + NADH(2-) + 1-hydroxy-2-methyl-2-(E)-butenyl 4-diphosphate  (intracellular)
   Genes: Cpsi_7291

9. ATP:4-(Cytidine 5'-diphospho)-2-C-methyl-D-erythritol 2-phosphotransferase (MNXR1102_i), EC 2.7.1.148
   H(+) + 4-CDP-2-C-methyl-D-erythritol 2-phosphate + ADP <-> 4-CDP-2-C-methyl-D-erythritol(2-) + ATP  (intracellular)
   Genes: Cpsi_7991

10. 2-Phospho-4-(cytidine 5'-diphospho)-2-C-methyl-D-erythritol CMP-lyase (cyclizing) (MNXR3474_i), EC 4.6.1.12
   4-CDP-2-C-methyl-D-erythritol 2-phosphate <-> 2-C-methyl-D-erythritol 2,4-cyclic diphosphate(2-) + CMP  (intracellular)
   Genes: Cpsi_2071

11. GPPSYN-RXN (MNXR55238_i), EC 2.5.1.1, 2.5.1.10, 2.5.1.29
   Dimethylallyl diphosphate + Isopentenyl diphosphate <-> Geranyl diphosphate + diphosphate(3-)  (intracellular)
   Genes: Cpsi_9951

12. Geranyl-diphosphate:isopentenyl-diphosphate geranyltrans-transferase (MNXR55607_i), EC 2.5.1.1, 2.5.1.10, 2.5.1.29
   Geranyl diphosphate + Isopentenyl diphosphate <-> diphosphate(3-) + Farnesyl diphosphate  (intracellular)
   Genes: Cpsi_9951

13. (2E,6E)-farnesyl-diphosphate:isopentenyl-diphosphate cistransferase (adding 8 isopentenyl units) (MNXR55990_i), EC 2.5.1.31
   Farnesyl diphosphate + 8 Isopentenyl diphosphate <-> 8 diphosphate(3-) + Undecaprenyl diphosphate  (intracellular)
   Genes: Cpsi_1891

14. trans,trans-Farnesyl-diphosphate:isopentenyl-diphosphate farnesyltranstransferase (MNXR55435_i), EC 2.5.1.29
   Farnesyl diphosphate + Isopentenyl diphosphate <-> diphosphate(3-) + Geranylgeranyl diphosphate  (intracellular)
   Genes: Cpsi_9951

Genes: Cpsi_3091, Cpsi_4331, Cpsi_1761, Cpsi_7991, Cpsi_2071, Cpsi_4151, Cpsi_7291, Cpsi_9951, Cpsi_1891